iEB458 (Fxe/biomodels): GlycolysisGluconeogenesis
Organism: an organism or community that the file does not name
12 reactions and 15 genes.

- D Glycerate 2 phosphate <-> H2O + Phosphoenolpyruvate in the cytosol. enolase (EC 4.2.1.11), encoded by SGL12000.
- ADP + H + Phosphoenolpyruvate -> ATP + Pyruvate in the cytosol. pyruvate kinase (EC 2.7.1.40), encoded by SGL27390c or SGL31030c.
- CoA + NAD+ + Pyruvate -> Acetyl CoA + CO2 + Nicotinamide adenine dinucleotide reduced in the cytosol. pyruvate dehydrogenase (EC 1.2.1, 1.2.1.51, 1.2.4.1), encoded by SGL10740 and SGL10750 and SGL10760.
- ATP + H2O + Pyruvate -> AMP + 2 H + Phosphoenolpyruvate + Phosphate in the cytosol. phosphoenolpyruvate synthase (EC 2.7.9.2), encoded by SGL30800.
- D Glucose 6 phosphate <-> D Fructose 6 phosphate in the cytosol. glucose 6 phosphate isomerase (EC 5.3.1.9), encoded by SGL50140c.
- ATP + D Fructose 6 phosphate -> ADP + D Fructose 1 6 bisphosphate + H in the cytosol. phosphofructokinase (EC 2.7.1.11), encoded by SGL50960c.
- D Fructose 1 6 bisphosphate <-> Dihydroxyacetone phosphate + Glyceraldehyde 3 phosphate in the cytosol. fructose bisphosphate aldolase (EC 4.1.2.13), encoded by SGL46250c.
- Dihydroxyacetone phosphate <-> Glyceraldehyde 3 phosphate in the cytosol. triose phosphate isomerase (EC 5.3.1.1), encoded by SGL50940.
- Glyceraldehyde 3 phosphate + NAD+ + Phosphate <-> 3 Phospho D glyceroyl phosphate + H + Nicotinamide adenine dinucleotide reduced in the cytosol. glyceraldehyde 3 phosphate dehydrogenase (EC 1.2.1.12), encoded by SGL28810c.
- 3 Phospho D glycerate + ATP <-> 3 Phospho D glyceroyl phosphate + ADP in the cytosol. phosphoglycerate kinase (EC 2.7.2.3), encoded by SGL46260c.
- D Fructose 1 6 bisphosphate + H2O -> D Fructose 6 phosphate + Phosphate in the cytosol. fructose bisphosphatase (EC 3.1.3.11), encoded by SGL08940c.
- D Glycerate 2 phosphate <-> 3 Phospho D glycerate in the cytosol. phosphoglycerate mutase (EC 5.4.2.1), encoded by SGL18790c.